AGORA2 Escherichia coli TA280: Histidine metabolism
Organism: Escherichia coli TA280
13 reactions and 10 genes.

- ATP + 5-Phospho-alpha-D-ribose 1-diphosphate → Diphosphate + 1-(5-Phosphoribosyl)-ATP in the cytosol. ATP phosphoribosyltransferase (EC 2.4.2.17), encoded by 656444.3.2989_1.peg.
- Water + 1-(5-Phosphoribosyl)-ATP → proton + Diphosphate + 1-(5-Phosphoribosyl)-AMP in the cytosol. phosphoribosyl-ATP pyrophosphatase (EC 3.6.1.31), encoded by 656444.3.2996_5_4.peg.
- Water + 1-(5-Phosphoribosyl)-AMP → 1-(5-Phosphoribosyl)-5-[(5-phosphoribosylamino)methylideneamino]imidazole-4-carboxamide in the cytosol. phosphoribosyl-AMP cyclohydrolase (EC 3.5.4.19), encoded by 656444.3.2996_5_4.peg.
- 1-(5-Phosphoribosyl)-5-[(5-phosphoribosylamino)methylideneamino]imidazole-4-carboxamide ⇌ 5-[(5-phospho-1-deoxyribulos-1-ylamino)methylideneamino]-1-(5-phosphoribosyl)imidazole-4-carboxamide in the cytosol. 1-(5-phosphoribosyl)-5-[(5-phosphoribosylamino)methylideneamino)imidazole-4-carboxamide isomerase (EC 5.3.1.16), encoded by 656444.3.2994_6.peg.
- L-glutamine + 5-[(5-phospho-1-deoxyribulos-1-ylamino)methylideneamino]-1-(5-phosphoribosyl)imidazole-4-carboxamide → 5-Amino-1-(5-Phospho-D-ribosyl)imidazole-4-carboxamide + D-erythro-1-(Imidazol-4-yl)glycerol 3-phosphate + L-glutamate + proton in the cytosol. Imidazole-glycerol-3-phosphate synthase (EC 2.4.2.-), encoded by 656444.3.2993_7.peg.
- D-erythro-1-(Imidazol-4-yl)glycerol 3-phosphate → Water + 3-(Imidazol-4-yl)-2-oxopropyl phosphate in the cytosol. imidazoleglycerol-phosphate dehydratase (EC 4.2.1.19), encoded by 656444.3.2992_11_8.peg.
- 2-Oxoglutarate + L-Histidinol phosphate ⇌ L-glutamate + 3-(Imidazol-4-yl)-2-oxopropyl phosphate in the cytosol. Histidinol-phosphate aminotransferase (EC 2.6.1.9), encoded by 656444.3.2991_9.peg.
- Water + L-Histidinol phosphate → L-Histidinol + hydrogenphosphate in the cytosol. histidinol-phosphatase (EC 3.1.3.15), encoded by 656444.3.2992_11_8.peg.
- Water + L-Histidinol + 2 Nicotinamide adenine dinucleotide → 3 proton + L-histidine + 2 Nicotinamide adenine dinucleotide - reduced in the cytosol. histidinol dehydrogenase (EC 1.1.1.23), encoded by 656444.3.2990_15.peg.
- L-histidine → Ammonium + Urocanate in the cytosol. Histidase (EC 4.3.1.3), encoded by ECNG_RS27370.
- L-Histidinol + Nicotinamide adenine dinucleotide ⇌ proton + L-Histidinal + Nicotinamide adenine dinucleotide - reduced in the cytosol. L-histidinol:NAD+ oxidoreductase, encoded by ECNG_RS13890.
- Water + L-Histidinal + Nicotinamide adenine dinucleotide → 2 proton + L-histidine + Nicotinamide adenine dinucleotide - reduced in the cytosol. L-histidinal:NAD+ oxidoreductase, encoded by ECNG_RS13890.
- Water + Indole-3-acetamide → indole-3-acetate + Ammonium in the cytosol. iad[c] amidohydrolase (EC 3.5.1.4), encoded by ECNG_RS02995.

Genes: 656444.3.2989_1.peg, ECNG_RS27370, 656444.3.2990_15.peg, ECNG_RS13890, 656444.3.2992_11_8.peg, 656444.3.2991_9.peg, 656444.3.2993_7.peg, ECNG_RS02995, 656444.3.2996_5_4.peg, 656444.3.2994_6.peg